One subsystem of E. coli iJR904 (bioasp/meneco-pp), a genome-scale metabolic model of an organism or community that the file does not name: 7 reactions.
The model file names no subsystems; reactions are grouped by the subsystem or pathway that their identifiers have in BiGG, VMH, KEGG or MetaCyc, so a group may be only a fragment of its pathway.

- Dihydroneopterin → Glycolaldehyde + 6-hydroxymethyl dihydropterin in the cytosol. DHNPA2, no gene assigned.
- Glycolaldehyde + H2O + Nicotinamide adenine dinucleotide → 2 H+ + Glycolate C2H3O3 + Nicotinamide adenine dinucleotide - reduced in the cytosol. Glycolaldehyde dehydrogenase (EC 1.2.1.21), no gene assigned.
- 10-Formyltetrahydrofolate + H2O → H+ + 5,6,7,8-Tetrahydrofolate + Formate in the cytosol. Formyltetrahydrofolate deformylase (EC 3.5.1.10), no gene assigned.
- Glycine + Nicotinamide adenine dinucleotide + 5,6,7,8-Tetrahydrofolate → CO2 + 5,10-Methylenetetrahydrofolate + Ammonium + Nicotinamide adenine dinucleotide - reduced in the cytosol. Glycine Cleavage System (EC 1.4.4.2, 1.8.1.4, 2.1.2.10), no gene assigned.
- 5,10-Methylenetetrahydrofolate + Nicotinamide adenine dinucleotide phosphate ⇌ 5,10-Methenyltetrahydrofolate + Nicotinamide adenine dinucleotide phosphate - reduced in the cytosol. Methylenetetrahydrofolate dehydrogenase (NADP) (EC 1.5.1.5), no gene assigned.
- H2O + 5,10-Methenyltetrahydrofolate ⇌ 10-Formyltetrahydrofolate + H+ in the cytosol. Methenyltetrahydrofolate cyclohydrolase (EC 1.5.1.15, 3.5.4.9), no gene assigned.
- 2 H+ + 5,10-Methylenetetrahydrofolate + Nicotinamide adenine dinucleotide - reduced → Nicotinamide adenine dinucleotide + 5-Methyltetrahydrofolate in the cytosol. 5,10-methylenetetrahydrofolate reductase (NADH) (EC 1.5.1.20), no gene assigned.

Subsystem: Folate Metabolism